Pyrimidine catabolism in Escherichia coli P0305260 9
Subsystem of AGORA2 Escherichia coli P0305260 9, a genome-scale metabolic model of Escherichia coli P0305260 9, version 2.01. It holds 12 reactions and 7 genes.

reaction | equation | compartment | EC | gene rule | PMID
CSND: Cytosine Deaminase | cytosine + H2O + H+ -> Ammonium + uracil | cytosol | 3.5.4.1 | ECP03052609_RS01885 | -
PYNP2r: Pyrimidine-Nucleoside Phosphorylase (Uracil) | phosphate + Uridine <-> alpha-D-Ribose 1-phosphate + uracil | cytosol | 2.4.2.2, 2.4.2.3 | ECP03052609_RS20700 | -
DUTPDP: DUTP Diphosphatase | dUTP + H2O -> dUMP + H+ + Diphosphate | cytosol | 3.6.1.-, 3.6.1.23, 3.6.1.9 | ECP03052609_RS19515 | -
NTD1: 5-Nucleotidase (dUMP) | dUMP + H2O -> Deoxyuridine + phosphate | cytosol | 3.1.3.5, 3.1.3.89 | ECP03052609_RS02630 or ECP03052609_RS14770 | -
MCSNAH1r: 5-Methylcytosine aminohydrolase | 5-Methylcytosine + H2O + H+ -> Ammonium + Thymine | cytosol | 3.5.4.1 | ECP03052609_RS01885 | -
TMDPP: Thymidine Phosphorylase | phosphate + Thymidine <-> 2-Deoxy-D-ribose 1-phosphate + Thymine | cytosol | 2.4.2.2, 2.4.2.4 | ECP03052609_RS23765 | -
NTD2: 5-Nucleotidase (UMP) | H2O + UMP -> phosphate + Uridine | cytosol | 3.1.3.5 | ECP03052609_RS02630 | -
NTD3: 5-Nucleotidase (dCMP) | dCMP + H2O -> Deoxycytidine + phosphate | cytosol | 3.1.3.5, 3.1.3.89 | ECP03052609_RS02630 | -
DCYTD: Deoxycytidine Deaminase | Deoxycytidine + H2O + H+ -> Deoxyuridine + Ammonium | cytosol | 3.5.4.5 | ECP03052609_RS11785 | -
NTD4: 5-Nucleotidase (CMP) | CMP + H2O -> Cytidine + phosphate | cytosol | 3.1.3.5, 3.1.3.91 | ECP03052609_RS02630 | -
CYTD: Cytidine Deaminase | Cytidine + H2O + H+ -> Ammonium + Uridine | cytosol | 3.5.4.5 | ECP03052609_RS11785 | -
NTD5: 5-Nucleotidase (dTMP) | dTMP + H2O -> phosphate + Thymidine | cytosol | 3.1.3.35, 3.1.3.5, 3.1.3.89 | ECP03052609_RS02630 | -

Genes: ECP03052609_RS01885, ECP03052609_RS11785, ECP03052609_RS19515, ECP03052609_RS02630, ECP03052609_RS14770, ECP03052609_RS20700, ECP03052609_RS23765